A KEGG organism pathway
Organism: Borrelia coriaceae (Prokaryotes > Bacteria > Spirochaetota > Borrelia)
Genes are placed on KEGG's reference pathway by orthology. The organism may not use every step.
Only part of this genome's gene assignments is listed here.

## Reaction sequence 1 (genes listed for only part of it)
1) Acetyl-CoA <=> Acetoacetyl-CoA. 2 Acetyl-CoA <=> CoA + Acetoacetyl-CoA (R00238, EC 2.3.1.9). Catalysed by acetyl-CoA C-acetyltransferase: bcCo53_000107.
2) Acetoacetyl-CoA + Acetyl-CoA <=> (S)-3-Hydroxy-3-methylglutaryl-CoA. Reaction R01978.
3) (S)-3-Hydroxy-3-methylglutaryl-CoA <=> (R)-Mevalonate. Reaction R02082.
4) (R)-Mevalonate <=> (R)-5-Phosphomevalonate. ATP + (R)-Mevalonate <=> ADP + (R)-5-Phosphomevalonate (R02245, EC 2.7.1.36). Catalysed by mevalonate kinase: mvk (bcCo53_000688).
5) (R)-5-Phosphomevalonate <=> (R)-5-Diphosphomevalonate. ATP + (R)-5-Phosphomevalonate <=> ADP + (R)-5-Diphosphomevalonate (R03245, EC 2.7.4.2). Catalysed by phosphomevalonate kinase: bcCo53_000687.
6) (R)-5-Diphosphomevalonate <=> Isopentenyl diphosphate. ATP + (R)-5-Diphosphomevalonate <=> ADP + Orthophosphate + Isopentenyl diphosphate + CO2 (R01121, EC 4.1.1.33). Catalysed by diphosphomevalonate decarboxylase: mvaD (bcCo53_000686).
7) Isopentenyl diphosphate <=> Dimethylallyl diphosphate (R01123, EC 5.3.3.2). Catalysed by isopentenyl-diphosphate Delta-isomerase: fni (bcCo53_000684).

## Further reactions
2-Phosphoglycolate <=> Glycolate. 2-Phosphoglycolate + H2O <=> Glycolate + Orthophosphate (R01334, EC 3.1.3.18). Catalysed by phosphoglycolate phosphatase: bcCo53_000676.
Glycine <=> L-Serine. 5,10-Methylenetetrahydrofolate + Glycine + H2O <=> Tetrahydrofolate + L-Serine (R00945, EC 2.1.2.1). Catalysed by glycine hydroxymethyltransferase: bcCo53_000597.
D-Fructose 6-phosphate <=> D-Mannose 6-phosphate. D-Mannose 6-phosphate <=> D-Fructose 6-phosphate (R00772, EC 5.3.1.8). Catalysed by mannose-6-phosphate isomerase: manA (bcCo53_000397).
Anthraniloyl-CoA <=> 2-Methylquinolin-4-ol. Anthraniloyl-CoA + 2 Malonyl-CoA <=> 2-Methylquinolin-4-ol + 3 CO2 + 3 CoA (R12049, EC 2.3.1.-). Catalysed by acyl carrier protein: acpP (bcCo53_000705).
L-Methionine <=> S-Adenosyl-L-methionine. Orthophosphate + Diphosphate + S-Adenosyl-L-methionine <=> ATP + L-Methionine + H2O (R00177, EC 2.5.1.6). Catalysed by S-adenosylmethionine synthetase: metK (bcCo53_000367).
Carbamoyl phosphate <=> L-Citrulline. Carbamoyl phosphate + L-Ornithine <=> Orthophosphate + L-Citrulline (R01398, EC 2.1.3.3). Catalysed by ornithine carbamoyltransferase: argF (bcCo53_000851).
trans,trans-Farnesyl diphosphate <=> di-trans,poly-cis-Undecaprenyl diphosphate. trans,trans-Farnesyl diphosphate + 8 Isopentenyl diphosphate <=> di-trans,poly-cis-Undecaprenyl diphosphate + 8 Diphosphate (R06447, EC 2.5.1.31). Catalysed by undecaprenyl diphosphate synthase: uppS (bcCo53_000118).
trans,trans-Farnesyl diphosphate <=> all-trans-Octaprenyl diphosphate. trans,trans-Farnesyl diphosphate + 5 Isopentenyl diphosphate <=> all-trans-Octaprenyl diphosphate + 5 Diphosphate (R09248, EC 2.5.1.90). Catalysed by octaprenyl-diphosphate synthase: bcCo53_000313.
Pyruvate <=> Phosphoenolpyruvate. ATP + Pyruvate <=> ADP + Phosphoenolpyruvate (R00200, EC 2.7.1.40). Catalysed by pyruvate kinase: pyk (bcCo53_000343).
Dimethylallyl diphosphate <=> tRNA containing 6-isopentenyladenosine. Dimethylallyl diphosphate + tRNA adenine <=> Diphosphate + tRNA containing 6-isopentenyladenosine (R01122, EC 2.5.1.75). Catalysed by tRNA dimethylallyltransferase: miaA (bcCo53_000829).
3-Phospho-D-glycerate <=> 3-Phospho-D-glyceroyl phosphate. ATP + 3-Phospho-D-glycerate <=> ADP + 3-Phospho-D-glyceroyl phosphate (R01512, EC 2.7.2.3). Catalysed by phosphoglycerate kinase: bcCo53_000055.
2-Phospho-D-glycerate <=> Phosphoenolpyruvate. 2-Phospho-D-glycerate <=> Phosphoenolpyruvate + H2O (R00658, EC 4.2.1.11). Catalysed by enolase 1/2/3: eno (bcCo53_000332).
2-Phospho-D-glycerate <=> 3-Phospho-D-glycerate (R01518, EC 5.4.2.11). Catalysed by 2,3-bisphosphoglycerate-dependent phosphoglycerate mutase: gpmA (bcCo53_000658).
Ammonia <=> Carbamoyl phosphate. ATP + Ammonia + HCO3- <=> ADP + Carbamoyl phosphate + H2O (R00150, EC 2.7.2.2). Catalysed by carbamate kinase: arcC (bcCo53_000853).
ATP + Glycerol <=> ADP + sn-Glycerol 3-phosphate (R00847, EC 2.7.1.30). Catalysed by glycerol kinase: glpK (bcCo53_000237).
CDP-diacylglycerol <=> Phosphatidylcholine. CDP-diacylglycerol + Choline <=> CMP + Phosphatidylcholine (R05794, EC 2.7.8.24). Catalysed by phosphatidylcholine synthase: bcCo53_000246.
Phosphatidate <=> 1-Acyl-sn-glycerol 3-phosphate. Phosphatidate + CoA <=> 1-Acyl-sn-glycerol 3-phosphate + Acyl-CoA (R02241, EC 2.3.1.51). Catalysed by 1-acyl-sn-glycerol-3-phosphate acyltransferase: bcCo53_000037.
D-Fructose 6-phosphate <=> D-Fructose 1,6-bisphosphate. ATP + D-Fructose 6-phosphate <=> ADP + D-Fructose 1,6-bisphosphate (R00756, EC 2.7.1.11). Catalysed by 6-phosphofructokinase 1: bcCo53_000730.
D-Fructose 1,6-bisphosphate <=> Glycerone phosphate + D-Glyceraldehyde 3-phosphate (R01068, EC 4.1.2.13). Catalysed by fructose-bisphosphate aldolase, class II: fbaA (bcCo53_000439).
D-Glyceraldehyde 3-phosphate <=> Glycerone phosphate (R01015, EC 5.3.1.1). Catalysed by triosephosphate isomerase (TIM): bcCo53_000054.
D-Glyceraldehyde 3-phosphate <=> 3-Phospho-D-glyceroyl phosphate. D-Glyceraldehyde 3-phosphate + Orthophosphate + NAD+ <=> 3-Phospho-D-glyceroyl phosphate + NADH + H+ (R01061, EC 1.2.1.12). Catalysed by glyceraldehyde 3-phosphate dehydrogenase (phosphorylating): gap (bcCo53_000056).
D-Ribose 5-phosphate <=> 5-Phospho-alpha-D-ribose 1-diphosphate. ATP + D-Ribose 5-phosphate <=> AMP + 5-Phospho-alpha-D-ribose 1-diphosphate (R01049, EC 2.7.6.1). Catalysed by ribose-phosphate pyrophosphokinase: bcCo53_000543.
D-Ribose 5-phosphate <=> D-Ribulose 5-phosphate (R01056, EC 5.3.1.6). Catalysed by ribose 5-phosphate isomerase A: rpiA (bcCo53_000657).
D-Fructose 6-phosphate <=> D-Fructose 1,6-bisphosphate. Diphosphate + D-Fructose 6-phosphate <=> Orthophosphate + D-Fructose 1,6-bisphosphate (R00764, EC 2.7.1.90). Catalysed by diphosphate-dependent phosphofructokinase: bcCo53_000021.
L-Arginine <=> L-Citrulline. L-Arginine + H2O <=> L-Citrulline + Ammonia (R00552, EC 3.5.3.6). Catalysed by arginine deiminase: arcA (bcCo53_000850).
D-Glucose 1-phosphate <=> alpha-D-Glucose 6-phosphate (R00959, EC 5.4.2.2). Catalysed by phosphoglucomutase: bcCo53_001116.
alpha-D-Glucose 6-phosphate <=> beta-D-Glucose 6-phosphate (R02739, EC 5.3.1.9). Catalysed by glucose-6-phosphate isomerase: bcCo53_000733.
6-Phospho-D-gluconate <=> D-Ribulose 5-phosphate. 6-Phospho-D-gluconate + NADP+ <=> D-Ribulose 5-phosphate + CO2 + NADPH + H+ (R01528, EC 1.1.1.44). Catalysed by 6-phosphogluconate dehydrogenase: gnd (bcCo53_000560).
6-Phospho-D-gluconate <=> D-Ribulose 5-phosphate. 6-Phospho-D-gluconate + NAD+ <=> D-Ribulose 5-phosphate + CO2 + NADH + H+ (R10221, EC 1.1.1.343). Catalysed by 6-phosphogluconate dehydrogenase: gnd.
alpha-D-Glucose 6-phosphate <=> beta-D-Fructose 6-phosphate (R02740, EC 5.3.1.9). Catalysed by glucose-6-phosphate isomerase: bcCo53_000733.
alpha-D-Glucose 6-phosphate <=> D-Fructose 6-phosphate (R13199, EC 5.3.1.9). Catalysed by glucose-6-phosphate isomerase: bcCo53_000733.
D-Glucose 1-phosphate <=> D-Glucose 6-phosphate (R08639, EC 5.4.2.2). Catalysed by phosphoglucomutase: bcCo53_001116.
D-Glucose 6-phosphate <=> D-Fructose 6-phosphate (R00771, EC 5.3.1.9). Catalysed by glucose-6-phosphate isomerase: bcCo53_000733.
Starch <=> D-Glucose 1-phosphate. Starch + Orthophosphate <=> Amylose + D-Glucose 1-phosphate (R02111, EC 2.4.1.1). Catalysed by 4-alpha-glucanotransferase: malQ (bcCo53_000159).
IMP <=> Xanthosine 5'-phosphate. IMP + NAD+ + H2O <=> Xanthosine 5'-phosphate + NADH + H+ (R01130, EC 1.1.1.205). Catalysed by IMP dehydrogenase: guaB (bcCo53_001567).
Xanthosine 5'-phosphate <=> Xanthine. Xanthosine 5'-phosphate + Diphosphate <=> Xanthine + 5-Phospho-alpha-D-ribose 1-diphosphate (R02142, EC 2.4.2.8). Catalysed by hypoxanthine phosphoribosyltransferase: hpt (bcCo53_000413).
(S)-Lactate <=> Pyruvate. (S)-Lactate + NAD+ <=> Pyruvate + NADH + H+ (R00703, EC 1.1.1.27). Catalysed by L-lactate dehydrogenase: bcCo53_000085.
1-(5'-Phosphoribosyl)-5-amino-4-(N-succinocarboxamide)-imidazole <=> 1-(5'-Phosphoribosyl)-5-amino-4-imidazolecarboxamide. 1-(5'-Phosphoribosyl)-5-amino-4-(N-succinocarboxamide)-imidazole <=> Fumarate + 1-(5'-Phosphoribosyl)-5-amino-4-imidazolecarboxamide (R04559, EC 4.3.2.2). Catalysed by adenylosuccinate lyase: bcCo53_000415.
UDP-glucose <=> D-Glucose 1-phosphate. UTP + D-Glucose 1-phosphate <=> Diphosphate + UDP-glucose (R00289, EC 2.7.7.9). Catalysed by UTP--glucose-1-phosphate uridylyltransferase: bcCo53_000201.

Name of this pathway: Biosynthesis of secondary metabolites - Borrelia coriaceae
KEGG pathway bcoi01110
Class: Pathway map
